bin_011 (David-Lee86/min-com-choc): pyrimidine deoxyribonucleosides salvage
Organism: an organism or community that the file does not name
5 reactions and 3 genes.

- thymidine + ATP => H+ + dTMP + ADP in the cytosol. ATP:thymidine 5'-phosphotransferase, encoded by bin_011_contig29_38677_39267_-.
- H+ + H2O + 2'-deoxycytidine => 2'-deoxyuridine + ammonium in the cytosol. Deoxycytidine aminohydrolase, no gene assigned.
- 2'-deoxyuridine + ATP => H+ + dUMP + ADP in the cytosol. ATP:deoxyuridine 5'-phosphotransferase, encoded by bin_011_contig29_38677_39267_-.
- a 5,10-methylenetetrahydrofolate + dUMP => dTMP + a 7,8-dihydrofolate in the cytosol. 5,10-Methylenetetrahydrofolate:dUMP C-methyltransferase, encoded by (bin_011_contig22_45810_46211_+) or (bin_011_contig22_46250_46768_+).
- 2'-deoxycytidine + a nucleoside triphosphate => dCMP + a nucleoside diphosphate + H+ in the cytosol. ATP:deoxycitidine 5'-phosphotransferase, no gene assigned.